Model Exported from COBRA Toolbox (hongzhonglu/yeast_GEM_multi_omics_analysis): Glycolysis / gluconeogenesis
Organism: Saccharomyces cerevisiae S288C
26 reactions and 42 genes.

1. mitochondrial alcohol dehydrogenase
   acetaldehyde + H+ + NADH => ethanol + NAD  (cytoplasm)
   Genes: ADH4 or ADH3

2. aldehyde dehydrogenase (acetylaldehyde, NAD)
   acetaldehyde + H2O + NAD => acetate + 2 H+ + NADH  (cytoplasm)
   Genes: ALD4

3. D-fructose 1-phosphate D-glyceraldehyde-3-phosphate-lyase
   D-fructose 1-phosphate <=> D-glyceraldehyde + dihydroxyacetone phosphate  (cytoplasm)
   Genes: FBA1

4. fructose-bisphosphate aldolase
   D-fructose 1,6-bisphosphate <=> dihydroxyacetone phosphate + glyceraldehyde 3-phosphate  (cytoplasm)
   Genes: FBA1

5. sedoheptulose 1,7-bisphosphate D-glyceraldehyde-3-phosphate-lyase
   sedoheptulose 1,7-bisphosphate <=> D-erythrose 4-phosphate + dihydroxyacetone phosphate  (cytoplasm)
   Genes: FBA1

6. triose-phosphate isomerase
   dihydroxyacetone phosphate <=> glyceraldehyde 3-phosphate  (cytoplasm)
   Genes: TPI1

7. glyceraldehyde-3-phosphate dehydrogenase
   glyceraldehyde 3-phosphate + NAD + phosphate <=> 1,3-bisphospho-D-glycerate + H+ + NADH  (cytoplasm)
   Genes: TDH3 or TDH1 or TDH2

8. diphosphoglyceromutase
   1,3-bisphospho-D-glycerate <=> 2,3-bisphospho-D-glyceric acid + H+  (cytoplasm)
   Genes: GPM1

9. phosphoglycerate kinase
   1,3-bisphospho-D-glycerate + ADP <=> 3-phosphonato-D-glycerate(3-) + ATP  (cytoplasm)
   Genes: PGK1

10. phosphoglycerate mutase
   3-phosphonato-D-glycerate(3-) <=> 2-phospho-D-glyceric acid  (cytoplasm)
   Genes: YOR283W or GPM1

11. enolase
   2-phospho-D-glyceric acid <=> H2O + phosphoenolpyruvate  (cytoplasm)
   Genes: ERR2 or ENO1 or ENO2 or ERR3 or ERR1

12. pyruvate kinase
   ADP + H+ + phosphoenolpyruvate => ATP + pyruvate  (cytoplasm)
   Genes: CDC19 or PYK2

13. pyruvate decarboxylase
   H+ + pyruvate => acetaldehyde + CO2  (cytoplasm)
   Genes: PDC6 or PDC1 or PDC5

14. aldehyde dehydrogenase (acetaldehyde, NADP)
   acetaldehyde + H2O + NADP(+) => acetate + 2 H+ + NADPH  (cytoplasm)
   Genes: ALD6

15. pyruvate decarboxylase (acetoin-forming)
   acetaldehyde + H+ + pyruvate => (R)-acetoin + CO2  (cytoplasm)
   Genes: PDC6 or PDC1 or PDC5

16. alcohol dehydrogenase, (acetaldehyde to ethanol)
   acetaldehyde + H+ + NADH => ethanol + NAD  (cytoplasm)
   Genes: ADH5 or ADH1

17. acetaldehyde dehydrogenase
   acetaldehyde + H2O + NAD => acetate + 2 H+ + NADH  (cytoplasm)
   Genes: HFD1 or ALD2 or ALD5 or ALD4
   Note: MetaNetX ID curated (PR #220) | KEGG ID curated (PR #220) | model.S(601,851) curated (PR #222)

18. hexokinase (D-fructose:ATP)
   ATP + D-fructose => ADP + D-fructose 6-phosphate + H+  (cytoplasm)
   Genes: NGK1 or HXK1 or HXK2

19. glucose-6-phosphate isomerase
   D-glucose 6-phosphate <=> D-fructose 6-phosphate  (cytoplasm)
   Genes: PGI1
   Note: alternative MetaNetX ID MNXR130328 (PR #220)

20. phosphofructokinase
   ATP + D-fructose 6-phosphate => ADP + D-fructose 1,6-bisphosphate + H+  (cytoplasm)
   Genes: PFK1 and PFK2

21. hexokinase (D-glucose:ATP)
   ATP + D-glucose => ADP + D-glucose 6-phosphate + H+  (cytoplasm)
   Genes: NGK1 or GLK1 or HXK1 or HXK2 or EMI2

22. hexokinase (D-mannose:ATP)
   ATP + D-mannose => ADP + D-mannose 6-phosphate + H+  (cytoplasm)
   Genes: NGK1 or HXK1 or HXK2

23. pyruvate dehydrogenase
   CoA + NAD + pyruvate => acetyl-CoA + CO2 + NADH  (cytoplasm)
   Genes: PDB1 and PDA1 and LPD1 and PDX1 and LAT1

24. alpha-D-Glucose 6-phosphate ketol-isomerase
   alpha-D-Glucose 6-phosphate <=> beta-D-Glucose 6-phosphate  (cytoplasm)
   Genes: YMR099C
   Note: added after new annotation (PR #142)

25. phosphofructokinase (s7p)
   ATP + sedoheptulose 7-phosphate => ADP + H+ + sedoheptulose 1,7-bisphosphate  (cytoplasm)
   Genes: PFK1 and PFK2

26. sedoheptulose bisphosphatase
   H2O + sedoheptulose 1,7-bisphosphate => phosphate + sedoheptulose 7-phosphate  (cytoplasm)
   Genes: SHB17
   Note: model.S(610,855) curated (PR #222)